One subsystem of 2702.451 (emmamglass/bacterialvaginosis_interactions), a genome-scale metabolic model of Gardnerella vaginalis: 3 reactions and 2 genes.
The model file names no subsystems; reactions are grouped by the subsystem or pathway that their identifiers have in BiGG, VMH, KEGG or MetaCyc, so a group may be only a fragment of its pathway.
Gene identifiers with a prefix, such as gva:HMPREF0424_0624, appear to be sequence matches in KEGG and can belong to other species.

1. Acetyl-Coa:Phosphate Acetyltransferase, EC 2.3.1.8
   Phosphate + Acetyl-CoA <-> CoA + Acetylphosphate  (cytosol)
   Genes: gva:HMPREF0424_0624

2. Acetate Kinase (Ec:2.7.2.1), EC 2.7.2.15
   ATP + Acetate <-> ADP + Acetylphosphate  (cytosol)
   Genes: gva:HMPREF0424_0623

3. Cysteamine:oxygen oxidoreductase, EC 1.13.11.19
   Cysteamine + O2 <-> H+ + Hypotaurine  (cytosol)

Subsystem: Taurine and hypotaurine metabolism